Generated by homology with MetaCyc database (JunGeng/Microbiota-D3): purine deoxyribonucleosides salvage
Organism: Lactobacillus ultunensis DSM 16047
3 reactions and 4 genes.

- ATP + dGMP <=> ADP + dGDP in the system. dGMP kinase;deoxyguanylate kinase (EC 2.7.4.13, 2.7.4.12), encoded by WP_007125357.1.
- ATP + 2'-deoxyadenosine => ADP + dAMP + H+ in the system. 2'-deoxyadenosine kinase;2'-deoxyadenosine kinase (ATP) (EC 2.7.1.74, 2.7.1.76, 2.7.1.145), encoded by WP_007125884.1 or WP_007125885.1.
- ATP + dAMP => ADP + dADP in the system. dAMP kinase (EC 2.7.4.13, 2.7.4.11), encoded by WP_007126813.1.

Genes: WP_007125357.1, WP_007126813.1, WP_007125884.1, WP_007125885.1